BL (cumbof/muODE): alpha-tomatine degradation
Organism: an organism or community that the file does not name
15 reactions and 2 genes.

1. cellobiose glucohydrolase (rxn00020_c0), EC 3.2.1.21
   H2O + CELB → 2 beta-D-Glucose  (cytosol)
   Genes: CP001095_1_1968 or CP001095_1_624

2. cellobiose glucohydrolase (rxn00222_c0), EC 3.2.1.21
   H2O + CELB → 2 D-Glucose  (cytosol)
   Genes: CP001095_1_1968 or CP001095_1_624

3. beta-glucosidase (methyl-alpha-D-glucoside) (rxn09978_c0), EC 3.2.1.21
   H2O + alpha-Methyl-D-glucoside ⇌ D-Glucose + Methanol  (cytosol)
   Genes: CP001095_1_1968 or CP001095_1_624

4. beta-glucosidase (rxn09979_c0), EC 3.2.1.21
   H2O + beta-Methylglucoside ⇌ D-Glucose + Methanol  (cytosol)
   Genes: CP001095_1_1968 or CP001095_1_624

5. beta-D-Glucosyl-2-coumarinate glucohydrolase (rxn03402_c0), EC 3.2.1.21
   H2O + beta-D-Glucosyl-2-coumarinate → D-Glucose + 2-Coumarinate  (cytosol)
   Genes: CP001095_1_1968 or CP001095_1_624

6. D-Glucoside glucohydrolase (rxn06403_c0), EC 3.2.1.21
   H2O + D-Glucoside → D-Glucose + ROH  (cytosol)
   Genes: CP001095_1_1968 or CP001095_1_624

7. Cyanoglycoside glucohydrolase (rxn06823_c0), EC 3.2.1.21
   H2O + Cyanoglycoside → D-Glucose + Cyanohydrin  (cytosol)
   Genes: CP001095_1_1968 or CP001095_1_624

8. cellobiose glucohydrolase (rxn15007_c0), EC 3.2.1.21
   H2O + beta-Cellobiose → 2 beta-D-Glucose  (cytosol)
   Genes: CP001095_1_1968 or CP001095_1_624

9. cellobiose glucohydrolase (rxn15033_c0), EC 3.2.1.21
   H2O + alpha-Cellobiose → 2 ALPHA-D-GLUCOSE  (cytosol)
   Genes: CP001095_1_1968 or CP001095_1_624

10. Cyanoglycoside glucohydrolase (rxn15501_c0), EC 3.2.1.21
   H2O + Cyanoglycoside → beta-D-Glucose + Cyanohydrin  (cytosol)
   Genes: CP001095_1_1968 or CP001095_1_624

11. Cyanoglycoside glucohydrolase (rxn15502_c0), EC 3.2.1.21
   H2O + Cyanoglycoside → Cyanohydrin + ALPHA-D-GLUCOSE  (cytosol)
   Genes: CP001095_1_1968 or CP001095_1_624

12. beta-D-Glucosyl-2-coumarinate glucohydrolase (rxn15505_c0), EC 3.2.1.21
   H2O + beta-D-Glucosyl-2-coumarinate → beta-D-Glucose + 2-Coumarinate  (cytosol)
   Genes: CP001095_1_1968 or CP001095_1_624

13. beta-D-Glucosyl-2-coumarinate glucohydrolase (rxn15506_c0), EC 3.2.1.21
   H2O + beta-D-Glucosyl-2-coumarinate → 2-Coumarinate + ALPHA-D-GLUCOSE  (cytosol)
   Genes: CP001095_1_1968 or CP001095_1_624

14. 1,4-beta-D-Glucan glucohydrolase (rxn15575_c0), EC 3.2.1.21
   H2O + Cellulose → beta-D-Glucose  (cytosol)
   Genes: CP001095_1_1968 or CP001095_1_624

15. Extracellular cellulose degradation (rxn90112_c0), EC 3.2.1.21
   499 H2O + Cellulose-e0 → 500 D-Glucose  (extracellular space)
   Genes: CP001095_1_1968 or CP001095_1_624